Limonene and pinene degradation in Fusobacterium necrophorum subsp. funduliforme
Subsystem of 143387.63 (emmamglass/PATHGENN), a genome-scale metabolic model of Fusobacterium necrophorum subsp. funduliforme. It holds 4 reactions and 3 genes.
The model file names no subsystems; reactions are grouped by the subsystem or pathway that their identifiers have in BiGG, VMH, KEGG or MetaCyc, so a group may be only a fragment of its pathway.
The model names genes by KEGG entries, such as psyg:AK825_07035. These are probably homologs, not this organism's own genes.

reaction | equation | compartment | EC | gene rule | PMID
rxn02772_c: Perillyl-alcohol:NAD+ oxidoreductase | Perillyl alcohol + NAD ⇌ Perillaldehyde + NADH + H+ | cytosol | 1.1.1.144 | ag:AAC25032 | -
rxn04274_c: cis-2-Methyl-5-isopropylhexa-2,5-dienoyl-CoA hydro-lyase | cis-2-Methyl-5-isopropylhexa-2,5-dienoyl-CoA + H2O ⇌ 3-Hydroxy-2,6-dimethyl-5-methylene-heptanoyl-CoA | cytosol | 4.2.1.17 | psyg:AK825_07035 | -
rxn04275_c: trans-2-Methyl-5-isopropylhexa-2,5-dienoyl-CoA hydro-lyase | trans-2-Methyl-5-isopropylhexa-2,5-dienoyl-CoA + H2O ⇌ 3-Hydroxy-2,6-dimethyl-5-methylene-heptanoyl-CoA | cytosol | 4.2.1.17 | psyg:AK825_07035 | -
rxn14136_c: 4-isopropenyl-7-methyloxepan-2-one lactonohydrolase | (4S,7R)-4-Isopropenyl-7-methyl-2-oxo-oxepanone + H2O → (3S)-6-Hydroxy-3-isopropenyl-heptanoate + H+ | cytosol | 3.1.1.83 | lmoi:VV02_16325 | -